One subsystem of m9-EX_glc_e7.44-EX_h2o2_e0.5-oxidative_stress_60minContext_Model (extrevaro/e-merlin), a genome-scale metabolic model of Pseudomonas putida KT2440: 3 reactions.
The model file names no subsystems; reactions are grouped by the subsystem or pathway that their identifiers have in BiGG, VMH, KEGG or MetaCyc, so a group may be only a fragment of its pathway.

Boundary reactions, cytosol, leaves the system: 5'-deoxyribose; S-Adenosyl-4-methylthio-2-oxobutanoate; Tripeptide derivated from pqq biosynthesis.

Subsystem: Intracellular demand